One subsystem of AGORA2 Staphylococcus aureus M0493, a genome-scale metabolic model of Staphylococcus aureus M0493, version 2.01: 4 reactions and 3 genes.

1. 5-aminosalicylic acid acetylation
   5-Aminosalicylic Acid (Mesalamine) [extracellular space] + Acetyl-CoA [cytosol] => N-Acetyl-5-Aminosalicylic Acid [extracellular space] + CoA [cytosol]
   Genes: 1224933.3.824_49.peg

2. Glycerone Phosphate Phosphohydrolase (Fostamatinib)
   O2 [extracellular space] + R788 (Fostamatinib) [extracellular space] => CO2 [extracellular space] + H+ [cytosol] + phosphate [cytosol] + R406 [extracellular space]
   Genes: 1224933.3.753.peg

3. Cytidine Deaminase (Gemcitabine)
   Gemcitabine + H2O + H+ => 2,2-Difluorodeoxyuridine + Ammonium  (cytosol)
   Genes: 1224933.3.2358.peg

4. 5-aminosalicylic acid acetylation
   Acetyl-CoA [cytosol] + Isoniazid [extracellular space] <=> N-Acetylisoniazid [extracellular space] + CoA [cytosol]
   Genes: 1224933.3.824_49.peg

Genes: 1224933.3.824_49.peg, 1224933.3.753.peg, 1224933.3.2358.peg

Subsystem: Drug metabolism